# Cardiolipin Biosynthesis CL(14:0/18:0/22:5(7Z,10Z,13Z,16Z,19Z)/18:4(6Z,9Z,12Z,15Z)) (SMP0200761)

Organism: Homo sapiens
Category: Metabolic

## Summary
Cardiolipin (CL) is an important component of the inner mitochondrial membrane where it constitutes about 20% of the total lipid composition. It is essential for the optimal function of numerous enzymes that are involved in mitochondrial energy metabolism (Wikipedia). Cardiolipin biosynthesis occurs mainly in the mitochondria, but there also exists an alternative synthesis route for CDP-diacylglycerol that takes place in the endoplasmic reticulum. This second route may supplement this pathway. All membrane-localized enzymes are coloured dark green in the image. First, dihydroxyacetone phosphate (or glycerone phosphate) from glycolysis is used by the cytosolic enzyme glycerol-3-phosphate dehydrogenase [NAD(+)] to synthesize sn-glycerol 3-phosphate. Second, the mitochondrial outer membrane enzyme glycerol-3-phosphate acyltransferase esterifies an acyl-group to the sn-1 position of sn-glycerol 3-phosphate to form 1-acyl-sn-glycerol 3-phosphate (lysophosphatidic acid or LPA). Third, the enzyme 1-acyl-sn-glycerol-3-phosphate acyltransferase converts LPA into phosphatidic acid (PA or 1,2-diacyl-sn-glycerol 3-phosphate) by esterifying an acyl-group to the sn-2 position of the glycerol backbone. PA is then transferred to the inner mitochondrial membrane to continue cardiolipin synthesis. Fourth, magnesium-dependent phosphatidate cytidylyltransferase catalyzes the conversion of PA into CDP-diacylglycerol. Fifth, CDP-diacylglycerol--glycerol-3-phosphate 3-phosphatidyltransferase synthesizes phosphatidylglycerophosphate (PGP). Sixth, phosphatidylglycerophosphatase and protein-tyrosine phosphatase dephosphorylates PGP to form phosphatidylglycerol (PG). Last, cardiolipin synthase catalyzes the synthesis of cardiolipin by transferring a phosphatidyl group from a second CDP-diacylglycerol to PG. It requires a divalent metal cation cofactor.

## Reactions among these elements
1. Dihydroxyacetone phosphate + NADH => Glycerol 3-phosphate + NAD; enzyme: Glycerol-3-phosphate dehydrogenase [NAD(+)], cytoplasmic (GPD1)
2. CDP-DG(14:0/18:0) + Glycerol 3-phosphate => PGP(14:0/18:0) + Cytidine monophosphate; enzyme: CDP-diacylglycerol--glycerol-3-phosphate 3-phosphatidyltransferase, mitochondrial
3. Tetradecanoyl-CoA  + Glycerol 3-phosphate => Coenzyme A + LysoPA(14:0/0:0); enzyme: Glycerol-3-phosphate acyltransferase (GPAM), glycerol-3-phosphate acyltransferase
4. LysoPA(14:0/0:0) + Stearoyl-CoA => Coenzyme A + PA(14:0/18:0); enzyme: 1-Acyl-sn-glycerol-3-phosphate acyltransferase epsilon

## Proteins
Glycerol-3-phosphate dehydrogenase [NAD(+)], cytoplasmic (GPD1, P21695); 1-Acyl-sn-glycerol-3-phosphate acyltransferase epsilon (AGPAT5, Q9NUQ2); Phosphatidate cytidylyltransferase 2 (CDS2, O95674); CDP-diacylglycerol--glycerol-3-phosphate 3-phosphatidyltransferase, mitochondrial (PGS1, Q32NB8); Phosphatidylglycerophosphatase and protein-tyrosine phosphatase 1 (PTPMT1, Q8WUK0); Cardiolipin synthase (CRLS1, Q9UJA2); Glycerol-3-phosphate acyltransferase

## Genes in the diagram
GPAM

## Metabolites
CDP-DG(14:0/18:0); Coenzyme A; Cytidine monophosphate; Cytidine triphosphate; Dihydroxyacetone phosphate; Glycerol 3-phosphate; Hydrogen Ion; LysoPA(14:0/0:0); NAD; NADH; PA(14:0/18:0); PG(16:0/16:0); PGP(14:0/18:0); Phosphate; Pyrophosphate; Stearoyl-CoA; Tetradecanoyl-CoA ; Water

## References
PMID 16678169, PMID 21173190, PMID 22409430, PMID 16460752, PMID 24549054, PMID 7772607, PMID 14702039, PMID 17974005